Methylglyoxal Metabolism in Escherichia coli (genome 562.17358)
Subsystem of BiGGr 562_17358, a genome-scale metabolic model of Escherichia coli (genome 562.17358). It holds 9 reactions and 11 genes.
The model file names no subsystems; reactions are grouped by the subsystem or pathway that their identifiers have in BiGG, VMH, KEGG or MetaCyc, so a group may be only a fragment of its pathway.

1. methylglyoxal synthase (MGSA), EC 4.2.3.3
   glycerone phosphate(2-) → methylglyoxal + phosphate  (cytosol)
   Genes: EEFDBINF_01024
   Rhea 17937

2. lactoylglutathione lyase (LGTHL), EC 4.4.1.5
   glutathionate(1-) + methylglyoxal → (R)-S-lactoylglutathionate(1-)  (cytosol)
   Genes: EEFDBINF_01942
   Rhea 19069

3. hydroxyacylglutathione hydrolase (GLYOX), EC 3.1.2.6
   H2O + (R)-S-lactoylglutathionate(1-) → glutathionate(1-) + hydron + (R)-lactate  (cytosol)
   Genes: EEFDBINF_00210
   Rhea 25245

4. aldose reductase (methylglyoxal) (ALR2), EC 1.1.1, 1.1.1.-
   hydron + methylglyoxal + NADPH(4-) → hydroxyacetone + NADP(3-)  (cytosol)
   Genes: EEFDBINF_03736 or EEFDBINF_00205 or EEFDBINF_02102 or EEFDBINF_03727 or EEFDBINF_00332
   Rhea 27986

5. L-Lactaldehyde:NADP+ 1-oxidoreductase (LALDO3), EC 1.1.1.283, 1.2.1.49
   hydron + methylglyoxal + NADPH(4-) → (S)-lactaldehyde + NADP(3-)  (cytosol)
   Rhea 21748

6. D-Lactaldehyde:NAD+ 1-oxidoreductase (LALDO2x), EC 1.1.1.78, 1.1.1.79
   hydron + methylglyoxal + NADH(2-) → (R)-lactaldehyde + NAD(1-)  (cytosol)
   Genes: EEFDBINF_04720
   Rhea 24528

7. aldose reductase (methylglyoxal) (nadh) (ALR2x)
   hydron + methylglyoxal + NADH(2-) → hydroxyacetone + NAD(1-)  (cytosol)
   Genes: GAP
   Rhea 35615

8. glyoxalase III (GLYOX3), EC 4.2.1.130
   H2O + methylglyoxal → hydron + (R)-lactate  (cytosol)
   Genes: EEFDBINF_02367
   Rhea 27754

9. Aminoacetone:oxygen oxidoreductase(deaminating)(flavin-containing) (AACTOOR), EC 1.4.3.21, 1.4.3.4, 1.4.3.6
   ammonioacetone + H2O + dioxygen → hydrogen peroxide + methylglyoxal + ammonium  (cytosol)
   Rhea 28186